Transport Inner Membrane in an organism or community that the file does not name
Subsystem of 150 (SBRG/bigg_models), a genome-scale metabolic model of an organism or community that the file does not name. It holds 6 reactions and 3 genes.

- L-tartrate [periplasm] ⇌ L-tartrate [cytosol]. Tartrate facilitated transport periplasm, no gene assigned.
- 4-Hydroxyphenylacetate [periplasm] + H+ [periplasm] → H+ [cytosol] + 4-Hydroxyphenylacetate [cytosol]. 4 hydroxyphenylacetate transport in via proton symport periplasm, encoded by ECUMN_4968.
- Aminoimidazole-riboside [periplasm] ⇌ Aminoimidazole-riboside [cytosol]. Aminoimidazole riboside facilitated transport periplasm, no gene assigned.
- H2O [cytosol] + ATP [cytosol] + L-Cystine [periplasm] → H+ [cytosol] + Phosphate [cytosol] + ADP [cytosol] + L-Cystine [cytosol]. L cystine uptake via ABC system periplasm (EC 3.6.3.21), no gene assigned.
- (S)-Propane-1,2-diol [periplasm] ⇌ (S)-Propane-1,2-diol [cytosol]. 12PPDS2tpp, encoded by ECUMN_2333.
- Oxaloacetate [periplasm] + 2 H+ [periplasm] → 2 H+ [cytosol] + Oxaloacetate [cytosol]. Oxaloacetate transport via proton symport 2 H  periplasm, encoded by ECUMN_4035.

Genes: ECUMN_4968, ECUMN_2333, ECUMN_4035